Vancomycin resistance - Leifsonia xyli subsp. cynodontis DSM 46306
KEGG pathway lxy01502
Organism: Leifsonia xyli subsp. cynodontis DSM 46306 (Prokaryotes > Bacteria > Actinomycetota > Leifsonia)
Genes are placed on KEGG's reference pathway by orthology. The organism may not use every step.
Class: Human Diseases > Drug resistance: antimicrobial

Vancomycin (VCM) is a glycopeptide antibiotic agent that inhibits the synthesis of peptidolgycan in the production of bacterial cell walls. It is active in most Gram-positive bacteria and acts by binding to the D-Ala-D-Ala C-terminus of pentapeptide, thus blocking the addition of subunits to the peptidoglycan backbone. The resistance to VCM was first described among enterococci in the late 1980s in Europe. Subsequently, vancomycin-resistant enteococci (VRE) have been observed in many countries. The genes encoding resistance are carried on plasmids that can tranfer themselves from cell to cell and on tranponsons that can jump from plamids to the chromosome. Up to now, at least six resistance operon types are characterized, namely VanA, VanB, VanC, VanD, VanE and VanG. The VanA and VanB operons are detected on plasmids or in the chromosome, whereas the rest are found in the chromosome. In addition, Streptomyces, which is non-pathogenic, non-glycopeptide-producing actinomycete, also shows high-level resistance to VCM. In Streptomyces, novel genes (vanK and vanJ) are characterized with no counterparts found in the resistance clusters of pathogenic bacteria. The expression of vancomycin resistance pathway is induced by the VanS-VanR two component system, and D-Ala-D-Lac or D-Ala-D-Ser dipsipeptides are formed in place of D-Ala-D-Ala dipeptide. Thus, VCM cannot bind to pentadepsipeptide[D-Lac] or pentadepsipeptide[D-Ser]. The D-Ala-D-Lac variation shows high levels of resistance to VCM, especially in VanA type, wheras the D-Ala-D-Ser variation shows low levels of resistance. The modified pepidoglycan can interact with cross-linking enzymes (PBPs), thus cell wall is successfully formed.

Genes
O159_10020: D-alanine:D-alanine ligase [K01921; EC 6.3.2.4]
O159_11060: alanine racemase [K01775; EC 5.1.1.1]
O159_11070: alanine racemase [K01775; EC 5.1.1.1]
O159_05350: alanine racemase [K01775; EC 5.1.1.1]
O159_16330: UDP-N-acetylmuramoylalanyl-D-glutamyl-2,6-diaminopimelate-D-alanyl-alanyl ligase [K01929; EC 6.3.2.10]
O159_16320: phospho-N-acetylmuramoyl-pentapeptide-transferase [K01000; EC 2.7.8.13]
O159_16300: cell division protein [K02563; EC 2.4.1.227]
O159_25700: transcription termination factor Rho [K07260; EC 3.4.17.14]
